LPlantarum (Anna-cell/mimeco): plasmalogen biosynthesis I (aerobic)
Organism: an organism or community that the file does not name
22 reactions and 2 genes.

- ATP + Choline => H+ + ADP + Phosphocholine in the cytosol. ATP:choline phosphotransferase (EC 2.7.1.32), encoded by WP_003640254.1. KEGG R01021; MetaNetX MNXR96702.
- CDPcholine + 1,2-Diacyl-sn-glycerol => H+ + CMP + Lecithin in the cytosol. CDP-choline:1,2-diacyl-sn-glycerol cholinephosphotransferase (EC 2.7.8.2, 2.7.8.16), encoded by WP_003640988.1. KEGG R01321; MetaNetX MNXR106923.
- Acyl-CoA + 2-Acyl-sn-glycerol 3-phosphate => H+ + CoA + 1,2-diacyl-sn-glycerol 3-phosphate in the cytosol. Acyl-CoA:2-acyl-sn-glycerol-3-phosphate O-acyltransferase (EC 2.3.1.51), no gene assigned. KEGG R02242; MetaNetX MNXR107401.
- CDPcholine + 1-Alkyl-2-acetyl-sn-glycerol <=> H+ + CMP + 2-Acetyl-1-alkyl-sn-glycero-3-phosphocholine in the cytosol. CDP-choline:1-alkyl-2-acetylglycerol cholinephosphotransferase (EC 2.7.8.2, 2.7.8.16), encoded by WP_003640988.1. KEGG R04321; MetaNetX MNXR108810.
- 1,2-Diacyl-sn-glycerol + CMP-2-trimethylaminoethylphosphonate <=> H+ + CMP + Diacylglyceryl-2-trimethylaminoethylphosphonate in the cytosol. CMP-N-trimethyl-2-aminoethylphosphonate:1,2-diacylglycerol cholinephosphotransferase (EC 2.7.8.2, 2.7.8.16), encoded by WP_003640988.1. KEGG R04922; MetaNetX MNXR109221.
- CDPcholine + 1-Alkyl-2-acylglycerol <=> H+ + CMP + 1-Radyl-2-acyl-sn-glycero-3-phosphocholine in the cytosol. rxn07266 (EC 2.7.8.2, 2.7.8.16), encoded by WP_003640988.1. MetaNetX MNXR95531.
- H+ + Dodecanoyl-ACP + 1-dodecanoyl-sn-glycerol 3-phosphate => ACP + 1,2-didodecanoyl-sn-glycerol 3-phosphate in the cytosol. 1-tetradecanoyl-sn-glycerol 3-phosphate O-acyltransferase (n-C12:0) (EC 2.3.1.51), no gene assigned.
- H+ + Myristoyl-ACP + 1-tetradecanoyl-sn-glycerol 3-phosphate <=> ACP + 1,2-ditetradecanoyl-sn-glycerol 3-phosphate in the cytosol. 1-tetradecanoyl-sn-glycerol 3-phosphate O-acyltransferase (n-C14:0) (EC 2.3.1.51), no gene assigned. MetaNetX MNXR120588.
- Tetradecenoyl-ACP + 1-tetradec-7-enoyl-sn-glycerol 3-phosphate => ACP + 1,2-ditetradec-7-enoyl-sn-glycerol 3-phosphate in the cytosol. 1-tetradec-7-enoyl-sn-glycerol 3-phosphate O-acyltransferase (n-C14:1) (EC 2.3.1.51), no gene assigned.
- Palmitoyl-ACP + 1-hexadecanoyl-sn-glycerol 3-phosphate => ACP + 1,2-dihexadecanoyl-sn-glycerol 3-phosphate in the cytosol. 1-hexadecanoyl-sn-glycerol 3-phosphate O-acyltransferase (n-C16:0) (EC 2.3.1.51), no gene assigned.
- Hexadecenoyl-ACP + 1-hexadec-9-enoyl-sn-glycerol 3-phosphate => ACP + 1,2-dihexadec-9-enoyl-sn-glycerol 3-phosphate in the cytosol. 1-hexadec-7-enoyl-sn-glycerol 3-phosphate O-acyltransferase (n-C16:1) (EC 2.3.1.51), no gene assigned.
- H+ + Octadecanoyl-ACP + 1-octadecanoyl-sn-glycerol 3-phosphate => ACP + 1,2-dioctadecanoyl-sn-glycerol 3-phosphate in the cytosol. 1-octadecanoyl-sn-glycerol 3-phosphate O-acyltransferase (n-C18:0) (EC 2.3.1.51), no gene assigned.
- Octadecenoyl-ACP + 1-octadec-11-enoyl-sn-glycerol 3-phosphate => ACP + 1,2-dioctadec-11-enoyl-sn-glycerol 3-phosphate in the cytosol. 1-octadec-7-enoyl-sn-glycerol 3-phosphate O-acyltransferase (n-C18:1) (EC 2.3.1.51), no gene assigned.
- Palmitoyl-CoA + 1-hexadecanoyl-sn-glycerol 3-phosphate => CoA + 1,2-dihexadecanoyl-sn-glycerol 3-phosphate in the cytosol. palmitoyl-1-acylglycerol-3-phosphate O-acyltransferase (EC 2.3.1.51), no gene assigned.
- H+ + Myristoyl-CoA + 1-tetradecanoyl-sn-glycerol 3-phosphate => CoA + 1,2-ditetradecanoyl-sn-glycerol 3-phosphate in the cytosol. myristoyl-1-acylglycerol-3-phosphate O-acyltransferase (EC 2.3.1.51), no gene assigned. MetaNetX MNXR120587.
- H+ + strcoa + 1-octadecanoyl-sn-glycerol 3-phosphate => CoA + 1,2-dioctadecanoyl-sn-glycerol 3-phosphate in the cytosol. stearoyl-1-acylglycerol-3-phosphate O-acyltransferase (EC 2.3.1.51), no gene assigned.
- fa11coa + 1-isoheptadecanoyl-sn-glycerol 3-phosphate => H+ + CoA + 1,2-diisoheptadecanoyl-sn-glycerol 3-phosphate in the cytosol. isoheptadecanoyl-1-acylglycerol-3-phosphate O-acyltransferase (EC 2.3.1.51), no gene assigned.
- fa12coa + 1-anteisoheptadecanoyl-sn-glycerol 3-phosphate => H+ + CoA + 1,2-dianteisoheptadecanoyl-sn-glycerol 3-phosphate in the cytosol. anteisoheptadecanoyl-1-acylglycerol-3-phosphate O-acyltransferase (EC 2.3.1.51), no gene assigned.
- fa1coa + 1-isotetradecanoyl-sn-glycerol 3-phosphate => H+ + CoA + 1,2-diisotetradecanoyl-sn-glycerol 3-phosphate in the cytosol. isotetradecanoyl-1-acylglycerol-3-phosphate O-acyltransferase (EC 2.3.1.51), no gene assigned.
- fa3coa + 1-isopentadecanoyl-sn-glycerol 3-phosphate => H+ + CoA + 1,2-diisopentadecanoyl-sn-glycerol 3-phosphate in the cytosol. isopentadecanoyl-1-acylglycerol-3-phosphate O-acyltransferase (EC 2.3.1.51), no gene assigned.
- fa4coa + 1-anteisopentadecanoyl-sn-glycerol 3-phosphate => H+ + CoA + 1,2-dianteisopentadecanoyl-sn-glycerol 3-phosphate in the cytosol. anteisopentadecanoyl-1-acylglycerol-3-phosphate O-acyltransferase (EC 2.3.1.51), no gene assigned.
- fa6coa + 1-isohexadecanoyl-sn-glycerol 3-phosphate => H+ + CoA + 1,2-diisohexadecanoyl-sn-glycerol 3-phosphate in the cytosol. isohexadecanoyl-1-acylglycerol-3-phosphate O-acyltransferase (EC 2.3.1.51), no gene assigned.

Genes: WP_003640254.1, WP_003640988.1